Nucleotide metabolism - Sulfitobacter albidus
KEGG pathway sual01232
Organism: Sulfitobacter albidus (Prokaryotes > Bacteria > Alphaproteobacteria > Sulfitobacter)
Derived from the reference map by orthology, which does not show that the pathway is active here.
Class: Pathway map

Guanine ribonucleotide biosynthesis, IMP => GDP,GTP (module M00050, complete in this genome)
(1) IMP => Xanthosine 5'-phosphate. IMP + NAD+ + H2O <=> Xanthosine 5'-phosphate + NADH + H+ (R01130, EC 1.1.1.205). Catalysed by IMP dehydrogenase: guaB (KDD17_07445).
(2) Xanthosine 5'-phosphate => GMP. ATP + Xanthosine 5'-phosphate + Ammonia <=> AMP + Diphosphate + GMP (R01230, EC 6.3.5.2). Catalysed by GMP synthase (glutamine-hydrolysing): guaA (KDD17_06475). Alternatively: ATP + Xanthosine 5'-phosphate + L-Glutamine + H2O <=> AMP + Diphosphate + GMP + L-Glutamate (R01231, EC 6.3.5.2). Catalysed by GMP synthase (glutamine-hydrolysing): guaA.
(3) GMP <=> GDP. ATP + GMP <=> ADP + GDP (R00332, EC 2.7.4.8). Catalysed by guanylate kinase: gmk (KDD17_06865).
(4) GDP <=> GTP. ATP + GDP <=> ADP + GTP (R00330, EC 2.7.4.6). Catalysed by nucleoside-diphosphate kinase: ndk (KDD17_06220).

Pyrimidine ribonucleotide biosynthesis, UMP => UDP/UTP,CDP/CTP (module M00052, complete in this genome)
(1) UMP <=> UDP. ATP + UMP <=> ADP + UDP (R00158, EC 2.7.4.22). Catalysed by uridylate kinase: KDD17_06060.
(2) UDP <=> UTP. ATP + UDP <=> ADP + UTP (R00156, EC 2.7.4.6). Catalysed by nucleoside-diphosphate kinase: ndk.
(3) UTP => CTP. ATP + UTP + Ammonia <=> ADP + Orthophosphate + CTP (R00571, EC 6.3.4.2). Catalysed by CTP synthase: KDD17_03680. Alternatively: ATP + UTP + L-Glutamine + H2O <=> ADP + Orthophosphate + CTP + L-Glutamate (R00573, EC 6.3.4.2). Catalysed by CTP synthase: KDD17_03680.
(4) CTP <=> CDP. ATP + CDP <=> ADP + CTP (R00570, EC 2.7.4.6). Catalysed by nucleoside-diphosphate kinase: ndk.

Adenine ribonucleotide degradation, AMP => Urate (module M00958, complete in this genome)
(1) AMP => IMP. Reaction R00181. No gene is listed for this step.
(2) IMP => Inosine. IMP + H2O <=> Inosine + Orthophosphate (R01126, EC 3.1.3.5). Catalysed by 5'/3'-nucleotidase: surE (KDD17_08115); 5'-nucleotidase / UDP-sugar diphosphatase: KDD17_10745.
(3) From the substrate of step 1: AMP => Adenosine. AMP + H2O <=> Adenosine + Orthophosphate (R00183, EC 3.1.3.5). Catalysed by 5'/3'-nucleotidase: surE; 5'-nucleotidase / UDP-sugar diphosphatase: KDD17_10745.
(4) Adenosine => Inosine. Adenosine + H2O <=> Inosine + Ammonia (R01560, EC 3.5.4.4). Catalysed by purine-nucleoside/S-methyl-5'-thioadenosine phosphorylase / adenosine deaminase: pgeF (KDD17_11070).
(5) Inosine <=> Hypoxanthine. Inosine + Orthophosphate <=> Hypoxanthine + alpha-D-Ribose 1-phosphate (R01863, EC 2.4.2.1). Catalysed by purine-nucleoside phosphorylase: deoD (KDD17_02220); purine-nucleoside/S-methyl-5'-thioadenosine phosphorylase / adenosine deaminase: pgeF.
(6) Hypoxanthine => Xanthine. Hypoxanthine + NAD+ + H2O <=> Xanthine + NADH + H+ (R01768, EC 1.17.1.4). Catalysed by xanthine dehydrogenase small subunit: xdhA (KDD17_01905); xanthine dehydrogenase large subunit: xdhB (KDD17_01900).
(7) Xanthine => Urate. Xanthine + NAD+ + H2O <=> Urate + NADH + H+ (R02103, EC 1.17.1.4). Catalysed by xanthine dehydrogenase small subunit: xdhA; xanthine dehydrogenase large subunit: xdhB.

Adenine ribonucleotide biosynthesis, IMP => ADP,ATP (module M00049, complete in this genome)
(1) IMP => N6-(1,2-Dicarboxyethyl)-AMP. GTP + IMP + L-Aspartate <=> GDP + Orthophosphate + N6-(1,2-Dicarboxyethyl)-AMP (R01135, EC 6.3.4.4). Catalysed by adenylosuccinate synthase: KDD17_03710.
(2) N6-(1,2-Dicarboxyethyl)-AMP => AMP. N6-(1,2-Dicarboxyethyl)-AMP <=> Fumarate + AMP (R01083, EC 4.3.2.2). Catalysed by adenylosuccinate lyase: KDD17_04650.
(3) AMP <=> ADP. ATP + AMP <=> 2 ADP (R00127, EC 2.7.4.3). Catalysed by adenylate kinase: KDD17_11990.
(4) ADP <=> ATP. ATP + NDP <=> ADP + Nucleoside triphosphate (R00331, EC 2.7.4.6). Catalysed by nucleoside-diphosphate kinase: ndk.

Guanine ribonucleotide degradation, GMP => Urate (module M00959, complete in this genome)
(1) GMP => Guanosine. GMP + H2O <=> Guanosine + Orthophosphate (R01227, EC 3.1.3.5). Catalysed by 5'/3'-nucleotidase: surE; 5'-nucleotidase / UDP-sugar diphosphatase: KDD17_10745.
(2) Guanosine <=> Guanine. Guanosine + Orthophosphate <=> Guanine + alpha-D-Ribose 1-phosphate (R02147, EC 2.4.2.1). Catalysed by purine-nucleoside phosphorylase: deoD; purine-nucleoside/S-methyl-5'-thioadenosine phosphorylase / adenosine deaminase: pgeF.
(3) Guanine => Xanthine. Guanine + H2O <=> Xanthine + Ammonia (R01676, EC 3.5.4.3). Catalysed by guanine deaminase: guaD (KDD17_03100).
(4) Xanthine => Urate. Reaction R02103 (xdhA, xdhB), as in step 7 of module M00958.

Deoxyribonucleotide biosynthesis, ADP/GDP/CDP/UDP => dATP/dGTP/dCTP/dUTP (module M00053, partly present)
(1) ADP => dADP. dADP + Thioredoxin disulfide + H2O <=> Thioredoxin + ADP (R02017, EC 1.17.4.1). Catalysed by ribonucleoside-diphosphate reductase alpha chain: KDD17_01955, KDD17_07795.
(2) dADP <=> dATP. ATP + dADP <=> ADP + dATP (R01137, EC 2.7.4.6). Catalysed by nucleoside-diphosphate kinase: ndk.
(3) New starting compound: GDP => dGDP. dGDP + Thioredoxin disulfide + H2O <=> GDP + Thioredoxin (R02019, EC 1.17.4.1). Catalysed by ribonucleoside-diphosphate reductase alpha chain: KDD17_01955, KDD17_07795.
(4) dGDP <=> dGTP. ATP + dGDP <=> ADP + dGTP (R01857, EC 2.7.4.6). Catalysed by nucleoside-diphosphate kinase: ndk.
(5) New starting compound: CDP => dCDP. dCDP + Thioredoxin disulfide + H2O <=> Thioredoxin + CDP (R02024, EC 1.17.4.1). Catalysed by ribonucleoside-diphosphate reductase alpha chain: KDD17_01955, KDD17_07795.
(6) dCDP <=> dCTP. ATP + dCDP <=> ADP + dCTP (R02326, EC 2.7.4.6). Catalysed by nucleoside-diphosphate kinase: ndk.
(7) New starting compound: UDP <=> dUDP. dUDP + Thioredoxin disulfide + H2O <=> Thioredoxin + UDP (R02018, EC 1.17.4.1). Catalysed by ribonucleoside-diphosphate reductase alpha chain: KDD17_01955, KDD17_07795.
(8) dUDP <=> dUTP. ATP + dUDP <=> ADP + dUTP (R02331, EC 2.7.4.6). Catalysed by nucleoside-diphosphate kinase: ndk.

Pyrimidine deoxyribonucleotide biosynthesis, UDP => dTTP (module M00938, partly present)
(1) UDP <=> dUDP. Reaction R02018 (KDD17_01955, KDD17_07795), as in step 7 of module M00053.
(2) dUDP <=> dUTP. Reaction R02331 (ndk), as in step 8 of module M00053.
(3) dUTP => dUMP. dUTP + H2O <=> dUMP + Diphosphate (R02100, EC 3.6.1.23). Catalysed by dUTP diphosphatase: dut (KDD17_00555).
(4) dUMP => dTMP. 5,10-Methylenetetrahydrofolate + dUMP + NADPH + H+ <=> Tetrahydrofolate + dTMP + NADP+ (R06613, EC 2.1.1.148). Catalysed by thymidylate synthase (FAD): KDD17_03490.
(5) dTMP => dTDP. ATP + dTMP <=> ADP + dTDP (R02094, EC 2.7.4.9). Catalysed by dTMP kinase: tmk (KDD17_04740).
(6) dTDP <=> dTTP. ATP + dTDP <=> ADP + dTTP (R02093, EC 2.7.4.6). Catalysed by nucleoside-diphosphate kinase: ndk.

Further reactions
* AMP => Adenine. AMP + H2O <=> Adenine + D-Ribose 5-phosphate (R00182, EC 3.2.2.4). Catalysed by AMP nucleosidase: KDD17_14325.
* Adenine <=> AMP. AMP + Diphosphate <=> Adenine + 5-Phospho-alpha-D-ribose 1-diphosphate (R00190, EC 2.4.2.7). Catalysed by adenine phosphoribosyltransferase: KDD17_09785.
* Adenine => Hypoxanthine. Adenine + H2O <=> Hypoxanthine + Ammonia (R01244, EC 3.5.4.2). Catalysed by adenine deaminase: ade (KDD17_14315).
* Hypoxanthine => IMP. IMP + Diphosphate <=> Hypoxanthine + 5-Phospho-alpha-D-ribose 1-diphosphate (R01132, EC 2.4.2.8). Catalysed by hypoxanthine phosphoribosyltransferase: hpt (KDD17_06505).
* dGTP => Deoxyguanosine. dGTP + H2O <=> Deoxyguanosine + Triphosphate (R01856, EC 3.1.5.1). Catalysed by dGTPase: KDD17_07695.
* dGMP => Deoxyguanosine. dGMP + H2O <=> Deoxyguanosine + Orthophosphate (R01968, EC 3.1.3.5, 3.1.3.89). Catalysed by 5'/3'-nucleotidase: surE; 5'-nucleotidase: KDD17_14780; 5'-nucleotidase / UDP-sugar diphosphatase: KDD17_10745.
* Deoxyguanosine <=> Guanine. Deoxyguanosine + Orthophosphate <=> Guanine + 2-Deoxy-D-ribose 1-phosphate (R01969, EC 2.4.2.1). Catalysed by purine-nucleoside phosphorylase: deoD.
* Guanine => GMP. GMP + Diphosphate <=> Guanine + 5-Phospho-alpha-D-ribose 1-diphosphate (R01229, EC 2.4.2.22, 2.4.2.8). Catalysed by hypoxanthine phosphoribosyltransferase: hpt; xanthine phosphoribosyltransferase: gpt (KDD17_07835).
* dGMP <=> dGDP. ATP + dGMP <=> ADP + dGDP (R02090, EC 2.7.4.8). Catalysed by guanylate kinase: gmk.
* Cytosine => Uracil. Cytosine + H2O <=> Uracil + Ammonia (R00974, EC 3.5.4.1). Catalysed by cytosine/creatinine deaminase: KDD17_12780.
* Uracil => UMP. UMP + Diphosphate <=> Uracil + 5-Phospho-alpha-D-ribose 1-diphosphate (R00966, EC 2.4.2.9). Catalysed by uracil phosphoribosyltransferase: upp (KDD17_10890).
* UMP => Uridine. UMP + H2O <=> Uridine + Orthophosphate (R00963, EC 3.1.3.5). Catalysed by 5'/3'-nucleotidase: surE; 5'-nucleotidase / UDP-sugar diphosphatase: KDD17_10745.
* CMP => Cytidine. CMP + H2O <=> Cytidine + Orthophosphate (R00511, EC 3.1.3.5). Catalysed by 5'/3'-nucleotidase: surE; 5'-nucleotidase / UDP-sugar diphosphatase: KDD17_10745.
* CMP <=> CDP. ATP + CMP <=> ADP + CDP (R00512, EC 2.7.4.25). Catalysed by CMP/dCMP kinase: KDD17_10465.
* Cytidine => Uridine. Cytidine + H2O <=> Uridine + Ammonia (R01878, EC 3.5.4.5). Catalysed by cytidine deaminase: KDD17_10905.
* dUMP => dUDP. ATP + dUMP <=> ADP + dUDP (R02098, EC 2.7.4.9). Catalysed by dTMP kinase: tmk.
* dUMP => Deoxyuridine. dUMP + H2O <=> Deoxyuridine + Orthophosphate (R02102, EC 3.1.3.5, 3.1.3.89). Catalysed by 5'/3'-nucleotidase: surE; 5'-nucleotidase: KDD17_14780; 5'-nucleotidase / UDP-sugar diphosphatase: KDD17_10745.
* Deoxyuridine => dUMP. ATP + Deoxyuridine <=> ADP + dUMP (R02099, EC 2.7.1.21). Catalysed by thymidine kinase: KDD17_11030.
* dCMP => Deoxycytidine. dCMP + H2O <=> Deoxycytidine + Orthophosphate (R01664, EC 3.1.3.5, 3.1.3.89). Catalysed by 5'/3'-nucleotidase: surE; 5'-nucleotidase: KDD17_14780; 5'-nucleotidase / UDP-sugar diphosphatase: KDD17_10745.
* dCMP <=> dCDP. ATP + dCMP <=> ADP + dCDP (R01665, EC 2.7.4.25). Catalysed by CMP/dCMP kinase: KDD17_10465.
* Deoxycytidine => Deoxyuridine. Deoxycytidine + H2O <=> Deoxyuridine + Ammonia (R02485, EC 3.5.4.5). Catalysed by cytidine deaminase: KDD17_10905.
* dTMP => Thymidine. dTMP + H2O <=> Thymidine + Orthophosphate (R01569, EC 3.1.3.5, 3.1.3.89). Catalysed by 5'/3'-nucleotidase: surE; 5'-nucleotidase: KDD17_14780; 5'-nucleotidase / UDP-sugar diphosphatase: KDD17_10745.
* Thymidine => dTMP. ATP + Thymidine <=> ADP + dTMP (R01567, EC 2.7.1.21). Catalysed by thymidine kinase: KDD17_11030.
* Thymidine <=> Thymine. Thymidine + Orthophosphate <=> Thymine + 2-Deoxy-D-ribose 1-phosphate (R01570, EC 2.4.2.4). Catalysed by thymidine phosphorylase: KDD17_10900.
* dTTP => dTMP. dTTP + H2O <=> dTMP + Diphosphate (R11323, EC 3.6.1.9, 3.6.1.-). Catalysed by nucleoside triphosphate diphosphatase: mazG (KDD17_06110); nucleoside triphosphate pyrophosphatase: maf (KDD17_02535), maf (KDD17_14900).
* Adenosine <=> Adenine. Adenosine + Orthophosphate <=> Adenine + alpha-D-Ribose 1-phosphate (R01561, EC 2.4.2.1). Catalysed by purine-nucleoside phosphorylase: deoD; purine-nucleoside/S-methyl-5'-thioadenosine phosphorylase / adenosine deaminase: pgeF.
* Xanthine => Xanthosine 5'-phosphate. Xanthosine 5'-phosphate + Diphosphate <=> Xanthine + 5-Phospho-alpha-D-ribose 1-diphosphate (R02142, EC 2.4.2.22, 2.4.2.8). Catalysed by hypoxanthine phosphoribosyltransferase: hpt; xanthine phosphoribosyltransferase: gpt.
* Xanthosine 5'-phosphate => Xanthosine. Xanthosine 5'-phosphate + H2O <=> Xanthosine + Orthophosphate (R02719, EC 3.1.3.5). Catalysed by 5'/3'-nucleotidase: surE; 5'-nucleotidase / UDP-sugar diphosphatase: KDD17_10745.
* Xanthosine <=> Xanthine. Xanthosine + Orthophosphate <=> Xanthine + alpha-D-Ribose 1-phosphate (R02297, EC 2.4.2.1). Catalysed by purine-nucleoside phosphorylase: deoD.
* ATP => AMP. ATP + H2O <=> AMP + Diphosphate (R00087, EC 3.6.1.9). Catalysed by nucleoside triphosphate diphosphatase: mazG.
* GTP => GMP. GTP + H2O <=> GMP + Diphosphate (R00426, EC 3.6.1.9). Catalysed by nucleoside triphosphate diphosphatase: mazG.
* UTP => UMP. UTP + H2O <=> UMP + Diphosphate (R00662, EC 3.6.1.9, 3.6.1.-). Catalysed by nucleoside triphosphate diphosphatase: mazG; nucleoside triphosphate pyrophosphatase: maf.
* CTP => CMP. CTP + H2O <=> CMP + Diphosphate (R00515, EC 3.6.1.9, 3.6.1.-). Catalysed by nucleoside triphosphate diphosphatase: mazG; nucleoside triphosphate pyrophosphatase: maf.
* XTP => Xanthosine 5'-phosphate. XTP + H2O <=> Xanthosine 5'-phosphate + Diphosphate (R02720, EC 3.6.1.66). Catalysed by XTP/dITP diphosphohydrolase: rdgB (KDD17_14945).
* dIDP <=> dITP. ATP + dIDP <=> ADP + dITP (R03530, EC 2.7.4.6). Catalysed by nucleoside-diphosphate kinase: ndk.
* dITP => 2'-Deoxyinosine 5'-phosphate. dITP + H2O <=> 2'-Deoxyinosine 5'-phosphate + Diphosphate (R03531, EC 3.6.1.66). Catalysed by XTP/dITP diphosphohydrolase: rdgB.
* 2'-Deoxyinosine 5'-phosphate => Deoxyinosine. 2'-Deoxyinosine 5'-phosphate + H2O <=> Deoxyinosine + Orthophosphate (R12958, EC 3.1.3.5, 3.1.3.89). Catalysed by 5'/3'-nucleotidase: surE; 5'-nucleotidase: KDD17_14780; 5'-nucleotidase / UDP-sugar diphosphatase: KDD17_10745.
* Deoxyinosine <=> Hypoxanthine. Deoxyinosine + Orthophosphate <=> Hypoxanthine + 2-Deoxy-D-ribose 1-phosphate (R02748, EC 2.4.2.1). Catalysed by purine-nucleoside phosphorylase: deoD.
* IDP <=> ITP. ATP + IDP <=> ADP + ITP (R00722, EC 2.7.4.6). Catalysed by nucleoside-diphosphate kinase: ndk.
* dAMP <=> dADP. ATP + dAMP <=> ADP + dADP (R01547, EC 2.7.4.3). Catalysed by adenylate kinase: KDD17_11990.
* dAMP => Deoxyadenosine. dAMP + H2O <=> Deoxyadenosine + Orthophosphate (R02088, EC 3.1.3.5, 3.1.3.89). Catalysed by 5'/3'-nucleotidase: surE; 5'-nucleotidase: KDD17_14780; 5'-nucleotidase / UDP-sugar diphosphatase: KDD17_10745.
* Deoxyadenosine <=> Adenine. Deoxyadenosine + Orthophosphate <=> Adenine + 2-Deoxy-D-ribose 1-phosphate (R02557, EC 2.4.2.1). Catalysed by purine-nucleoside phosphorylase: deoD.

Modules complete in this genome
* Adenine ribonucleotide biosynthesis, IMP => ADP,ATP (M00049)
* Guanine ribonucleotide biosynthesis, IMP => GDP,GTP (M00050)
* Pyrimidine ribonucleotide biosynthesis, UMP => UDP/UTP,CDP/CTP (M00052)
* Guanine ribonucleotide degradation, GMP => Urate (M00959)
* Adenine ribonucleotide degradation, AMP => Urate (M00958)
